# Metabolic pathways - Streptomyces cinnabarinus (part 4 of 9)
KEGG pathway scir01100
Organism: Streptomyces cinnabarinus (Prokaryotes > Bacteria > Actinomycetota > Streptomyces)
The steps and any description are KEGG's general ones. This genome's genes are matched to them by orthology.

Lysine degradation, bacteria, L-lysine => glutarate => succinate/acetyl-CoA (module M00957, partly present):
(8) Glutaryl-CoA <=> Crotonoyl-CoA. Glutaryl-CoA + Electron-transferring flavoprotein <=> Crotonoyl-CoA + Reduced electron-transferring flavoprotein + CO2 (R02488, EC 1.3.8.6). Catalysed by glutaryl-CoA dehydrogenase: STRCI_001841.
(9) Crotonoyl-CoA <=> (S)-3-Hydroxybutanoyl-CoA. Reaction R03026 (STRCI_005623, STRCI_007919, STRCI_000060, STRCI_006845), as in step 26 of module M00087.
(10) (S)-3-Hydroxybutanoyl-CoA <=> Acetoacetyl-CoA. Reaction R01975 (STRCI_000060, STRCI_006845), as in step 27 of module M00087.
(11) Acetoacetyl-CoA <=> Acetyl-CoA. Reaction R00238 (STRCI_000062, STRCI_000486, STRCI_002217, STRCI_002574, STRCI_003443, STRCI_005555, STRCI_006844, STRCI_007121, STRCI_008215, STRCI_001355, STRCI_006187), as in step 28 of module M00087.

Leucine degradation, leucine => acetoacetate + acetyl-CoA (module M00036, partly present):
(1) L-Leucine <=> 4-Methyl-2-oxopentanoate. L-Leucine + 2-Oxoglutarate <=> 4-Methyl-2-oxopentanoate + L-Glutamate (R01090, EC 2.6.1.42). Catalysed by branched-chain amino acid aminotransferase: STRCI_001602, STRCI_001886, STRCI_005702.
(2) 4-Methyl-2-oxopentanoate + Enzyme N6-(lipoyl)lysine => [Dihydrolipoyllysine-residue (2-methylpropanoyl)transferase] S-(3-methylbutanoyl)dihydrolipoyllysine. 4-Methyl-2-oxopentanoate + Thiamin diphosphate <=> 3-Methyl-1-hydroxybutyl-ThPP + CO2 (R07601, EC 1.2.4.4). Catalysed by 2-oxoisovalerate dehydrogenase E1 component subunit alpha: pdhA (STRCI_004236), pdhA (STRCI_004250); 2-oxoisovalerate dehydrogenase E1 component subunit beta: STRCI_004237, STRCI_004251. Then: 3-Methyl-1-hydroxybutyl-ThPP + Enzyme N6-(lipoyl)lysine <=> [Dihydrolipoyllysine-residue (2-methylpropanoyl)transferase] S-(3-methylbutanoyl)dihydrolipoyllysine + Thiamin diphosphate (R07602, EC 1.2.4.4). Catalysed by 2-oxoisovalerate dehydrogenase E1 component subunit alpha: pdhA; 2-oxoisovalerate dehydrogenase E1 component subunit beta: STRCI_004237, STRCI_004251.
(3) [Dihydrolipoyllysine-residue (2-methylpropanoyl)transferase] S-(3-methylbutanoyl)dihydrolipoyllysine <=> 3-Methylbutanoyl-CoA + Enzyme N6-(dihydrolipoyl)lysine. 3-Methylbutanoyl-CoA + Enzyme N6-(dihydrolipoyl)lysine <=> CoA + [Dihydrolipoyllysine-residue (2-methylpropanoyl)transferase] S-(3-methylbutanoyl)dihydrolipoyllysine (R04097, EC 2.3.1.168). Catalysed by 2-oxoisovalerate dehydrogenase E2 component (dihydrolipoyl transacylase): STRCI_004238, STRCI_004252.
(4) Enzyme N6-(dihydrolipoyl)lysine <=> Enzyme N6-(lipoyl)lysine. Reaction R07618 (lpdA), as in step 6 of module M00009.
(5) From the product of step 3: 3-Methylbutanoyl-CoA <=> 3-Methylcrotonyl-CoA. 3-Methylbutanoyl-CoA + FAD <=> 3-Methylcrotonyl-CoA + FADH2 (R04095, EC 1.3.8.7). Catalysed by acyl-CoA dehydrogenase: STRCI_001770, STRCI_006150, STRCI_007859, STRCI_008070, STRCI_008071, STRCI_008221.
(6) 3-Methylcrotonyl-CoA <=> 3-Methylglutaconyl-CoA. ATP + 3-Methylcrotonyl-CoA + HCO3- <=> ADP + Orthophosphate + 3-Methylglutaconyl-CoA (R04138, EC 6.4.1.4). Catalysed by 3-methylcrotonyl-CoA carboxylase alpha subunit: STRCI_003141; 3-methylcrotonyl-CoA carboxylase beta subunit: STRCI_003142.
(7) 3-Methylglutaconyl-CoA <=> (S)-3-Hydroxy-3-methylglutaryl-CoA. Reaction R02085. No gene is listed for this step.
(8) (S)-3-Hydroxy-3-methylglutaryl-CoA <=> Acetoacetate. (S)-3-Hydroxy-3-methylglutaryl-CoA <=> Acetyl-CoA + Acetoacetate (R01360, EC 4.1.3.4). Catalysed by hydroxymethylglutaryl-CoA lyase: STRCI_003140.

Methylaspartate cycle (module M00740, partly present):
(1) Oxaloacetate + Acetyl-CoA <=> Citrate. Reaction R00351 (STRCI_003085, STRCI_003695, STRCI_006018, STRCI_006019), as in step 1 of module M00009.
(2) Citrate <=> cis-Aconitate. Reaction R01325 (acnA), as in step 2 of module M00009.
(3) cis-Aconitate <=> Isocitrate. Reaction R01900 (acnA), as in step 2 of module M00009.
(4) Isocitrate <=> Oxalosuccinate. Reaction R01899 (STRCI_007011), as in step 3 of module M00009.
(5) Oxalosuccinate <=> 2-Oxoglutarate. Reaction R00268 (STRCI_007011), as in step 3 of module M00009.
(6) 2-Oxoglutarate <=> L-Glutamate. L-Glutamate + NADP+ + H2O <=> 2-Oxoglutarate + Ammonia + NADPH + H+ (R00248, EC 1.4.1.13, 1.4.1.3). Catalysed by glutamate dehydrogenase (NAD(P)+): STRCI_006898; glutamate synthase (NADPH) large chain: gltB (STRCI_002232); glutamate synthase (NADPH) small chain: STRCI_002149, STRCI_002231.
(7) L-Glutamate <=> L-threo-3-Methylaspartate. L-threo-3-Methylaspartate <=> L-Glutamate (R00262, EC 5.4.99.1). Catalysed by methylaspartate mutase sigma subunit: STRCI_001051; methylaspartate mutase epsilon subunit: STRCI_001050.
(8) L-threo-3-Methylaspartate <=> Mesaconate. Reaction R03696. No gene is listed for this step.
(9) Mesaconate <=> 2-Methylfumaryl-CoA. Reaction R10904. No gene is listed for this step.
(10) 2-Methylfumaryl-CoA <=> L-erythro-3-Methylmalyl-CoA. Reaction R05076. No gene is listed for this step.
(11) L-erythro-3-Methylmalyl-CoA <=> Glyoxylate. Reaction R00934. No gene is listed for this step.
(12) Glyoxylate + Acetyl-CoA <=> L-Malyl-CoA. Reaction R00473. No gene is listed for this step.
(13) L-Malyl-CoA <=> (S)-Malate. Reaction R10612. No gene is listed for this step.
(14) (S)-Malate <=> Oxaloacetate. Reaction R00342 (STRCI_004980), as in step 10 of module M00009.

Phenylacetate degradation, phenylaxetate => acetyl-CoA/succinyl-CoA (module M00878, partly present):
(1) Phenylacetic acid <=> Phenylacetyl-CoA. ATP + Phenylacetic acid + CoA <=> AMP + Diphosphate + Phenylacetyl-CoA (R02539, EC 6.2.1.30). Catalysed by phenylacetate-CoA ligase: paaF (STRCI_000896).
(2) Phenylacetyl-CoA <=> 2-(1,2-Epoxy-1,2-dihydrophenyl)acetyl-CoA. Phenylacetyl-CoA + Oxygen + NADPH + H+ <=> 2-(1,2-Epoxy-1,2-dihydrophenyl)acetyl-CoA + H2O + NADP+ (R09838, EC 1.14.13.149). Catalysed by ring-1,2-phenylacetyl-CoA epoxidase subunit PaaA: paaA (STRCI_000894); ring-1,2-phenylacetyl-CoA epoxidase subunit PaaB: paaB (STRCI_000893); ring-1,2-phenylacetyl-CoA epoxidase subunit PaaC: paaC (STRCI_000892); ring-1,2-phenylacetyl-CoA epoxidase subunit PaaD: paaJ (STRCI_000891); ring-1,2-phenylacetyl-CoA epoxidase subunit PaaE: paaK (STRCI_000890).
(3) 2-(1,2-Epoxy-1,2-dihydrophenyl)acetyl-CoA <=> 2-Oxepin-2(3H)-ylideneacetyl-CoA (R09837, EC 5.3.3.18). Catalysed by 2-(1,2-epoxy-1,2-dihydrophenyl)acetyl-CoA isomerase: STRCI_000067, STRCI_003662, STRCI_005324.
(4) 2-Oxepin-2(3H)-ylideneacetyl-CoA <=> 3-Oxo-5,6-dehydrosuberyl-CoA semialdehyde. Reaction R09836. No gene is listed for this step.
(5) 3-Oxo-5,6-dehydrosuberyl-CoA semialdehyde <=> 3-Oxo-5,6-dehydrosuberyl-CoA. Reaction R09820. No gene is listed for this step.
(6) 3-Oxo-5,6-dehydrosuberyl-CoA <=> 5-Carboxy-2-pentenoyl-CoA. 3-Oxo-5,6-dehydrosuberyl-CoA + CoA <=> 5-Carboxy-2-pentenoyl-CoA + Acetyl-CoA (R09839, EC 2.3.1.223). Catalysed by 2-(1,2-epoxy-1,2-dihydrophenyl)acetyl-CoA isomerase: STRCI_000067, STRCI_003662, STRCI_005324.
(7) 5-Carboxy-2-pentenoyl-CoA <=> (3S)-3-Hydroxyadipyl-CoA. 5-Carboxy-2-pentenoyl-CoA + H2O <=> (3S)-3-Hydroxyadipyl-CoA (R06942, EC 4.2.1.17). Catalysed by enoyl-CoA hydratase: STRCI_005623, STRCI_007919; 3-hydroxyacyl-CoA dehydrogenase / enoyl-CoA hydratase / 3-hydroxybutyryl-CoA epimerase: STRCI_000060, STRCI_006845.
(8) (3S)-3-Hydroxyadipyl-CoA <=> 3-Oxoadipyl-CoA. (3S)-3-Hydroxyadipyl-CoA + NAD+ <=> 3-Oxoadipyl-CoA + NADH + H+ (R06941, EC 1.1.1.157, 1.1.1.35). Catalysed by 3-hydroxybutyryl-CoA dehydrogenase: STRCI_001662, STRCI_004233, STRCI_005541, STRCI_006608, STRCI_007699, STRCI_008069; 3-hydroxyacyl-CoA dehydrogenase / enoyl-CoA hydratase / 3-hydroxybutyryl-CoA epimerase: STRCI_000060, STRCI_006845.
(9) 3-Oxoadipyl-CoA <=> Succinyl-CoA. Succinyl-CoA + Acetyl-CoA <=> CoA + 3-Oxoadipyl-CoA (R00829, EC 2.3.1.16). Catalysed by acetyl-CoA acyltransferase: STRCI_002217, STRCI_002574, STRCI_008215, STRCI_001355, STRCI_006187.

Shikimate pathway, phosphoenolpyruvate + erythrose-4P => chorismate (module M00022, partly present):
(1) Phosphoenolpyruvate + D-Erythrose 4-phosphate <=> 2-Dehydro-3-deoxy-D-arabino-heptonate 7-phosphate. Phosphoenolpyruvate + D-Erythrose 4-phosphate + H2O <=> 2-Dehydro-3-deoxy-D-arabino-heptonate 7-phosphate + Orthophosphate (R01826, EC 2.5.1.54). Catalysed by 3-deoxy-7-phosphoheptulonate synthase: STRCI_002327, STRCI_004207.
(2) 2-Dehydro-3-deoxy-D-arabino-heptonate 7-phosphate <=> 3-Dehydroquinate. 2-Dehydro-3-deoxy-D-arabino-heptonate 7-phosphate <=> 3-Dehydroquinate + Orthophosphate (R03083, EC 4.2.3.4). Catalysed by 3-dehydroquinate synthase: STRCI_000654, aroB (STRCI_001540).
(3) 3-Dehydroquinate <=> 3-Dehydroshikimate. 3-Dehydroquinate <=> 3-Dehydroshikimate + H2O (R03084, EC 4.2.1.10). Catalysed by 3-dehydroquinate dehydratase II: aroQ (STRCI_002128).
(4) 3-Dehydroshikimate <=> Shikimate. Reaction R02413. No gene is listed for this step.
(5) Shikimate <=> Shikimate 3-phosphate. ATP + Shikimate <=> ADP + Shikimate 3-phosphate (R02412, EC 2.7.1.71). Catalysed by shikimate kinase: STRCI_001541.
(6) Shikimate 3-phosphate <=> 5-O-(1-Carboxyvinyl)-3-phosphoshikimate. Phosphoenolpyruvate + Shikimate 3-phosphate <=> Orthophosphate + 5-O-(1-Carboxyvinyl)-3-phosphoshikimate (R03460, EC 2.5.1.19). Catalysed by 3-phosphoshikimate 1-carboxyvinyltransferase: aroA (STRCI_003112), aroA (STRCI_005401).
(7) 5-O-(1-Carboxyvinyl)-3-phosphoshikimate <=> Chorismate. 5-O-(1-Carboxyvinyl)-3-phosphoshikimate <=> Chorismate + Orthophosphate (R01714, EC 4.2.3.5). Catalysed by chorismate synthase: aroC (STRCI_001542).

Riboflavin biosynthesis, plants and bacteria, GTP => riboflavin/FMN/FAD (module M00125, partly present):
(1) GTP <=> 2,5-Diamino-6-(5-phospho-D-ribosylamino)pyrimidin-4(3H)-one. GTP + 4 H2O <=> Formate + 2,5-Diamino-6-(5-phospho-D-ribosylamino)pyrimidin-4(3H)-one + 2 Orthophosphate (R00425, EC 3.5.4.25). Catalysed by GTP cyclohydrolase II: STRCI_000692, STRCI_003931, ribA (STRCI_006725); 3,4-dihydroxy 2-butanone 4-phosphate synthase / GTP cyclohydrolase II: ribA (STRCI_006725), ribB (STRCI_000665), STRCI_001489.
(2) 2,5-Diamino-6-(5-phospho-D-ribosylamino)pyrimidin-4(3H)-one <=> 5-Amino-6-(5'-phosphoribosylamino)uracil. Reaction R03459. No gene is listed for this step.
(3) 5-Amino-6-(5'-phosphoribosylamino)uracil <=> 5-Amino-6-(5'-phospho-D-ribitylamino)uracil. Reaction R03458. No gene is listed for this step.
(4) 5-Amino-6-(5'-phospho-D-ribitylamino)uracil <=> 5-Amino-6-(1-D-ribitylamino)uracil. Reaction R07280. No gene is listed for this step.
(5) New starting compound: D-Ribulose 5-phosphate <=> L-3,4-Dihydroxybutan-2-one 4-phosphate. D-Ribulose 5-phosphate <=> L-3,4-Dihydroxybutan-2-one 4-phosphate + Formate (R07281, EC 4.1.99.12). Catalysed by 3,4-dihydroxy 2-butanone 4-phosphate synthase: ribB; 3,4-dihydroxy 2-butanone 4-phosphate synthase / GTP cyclohydrolase II: ribA, ribB, STRCI_001489.
(6) 5-Amino-6-(1-D-ribitylamino)uracil + L-3,4-Dihydroxybutan-2-one 4-phosphate <=> 6,7-Dimethyl-8-(D-ribityl)lumazine. 5-Amino-6-(1-D-ribitylamino)uracil + L-3,4-Dihydroxybutan-2-one 4-phosphate <=> 6,7-Dimethyl-8-(D-ribityl)lumazine + 2 H2O + Orthophosphate (R04457, EC 2.5.1.78). Catalysed by 6,7-dimethyl-8-ribityllumazine synthase: ribH (STRCI_001488).
(7) 6,7-Dimethyl-8-(D-ribityl)lumazine <=> Riboflavin. 2 6,7-Dimethyl-8-(D-ribityl)lumazine <=> Riboflavin + 5-Amino-6-(1-D-ribitylamino)uracil (R00066, EC 2.5.1.9). Catalysed by riboflavin synthase: ribC (STRCI_000690), STRCI_001491.
(8) Riboflavin <=> FMN. ATP + Riboflavin <=> ADP + FMN (R00549, EC 2.7.1.26). Catalysed by riboflavin kinase / FMN adenylyltransferase: STRCI_005916.
(9) FMN <=> FAD. ATP + FMN <=> Diphosphate + FAD (R00161, EC 2.7.7.2). Catalysed by riboflavin kinase / FMN adenylyltransferase: STRCI_005916.

De novo pyrimidine biosynthesis, glutamine (+ PRPP) => UMP (module M00051, partly present):
(1) L-Glutamine <=> Carbamoyl phosphate. Reaction R00575 (carB, carA), as in step 2 of module M00978.
(2) Carbamoyl phosphate <=> N-Carbamoyl-L-aspartate. Carbamoyl phosphate + L-Aspartate <=> Orthophosphate + N-Carbamoyl-L-aspartate (R01397, EC 2.1.3.2). Catalysed by aspartate carbamoyltransferase catalytic subunit: STRCI_001533.
(3) N-Carbamoyl-L-aspartate <=> (S)-Dihydroorotate. (S)-Dihydroorotate + H2O <=> N-Carbamoyl-L-aspartate (R01993, EC 3.5.2.3). Catalysed by dihydroorotase: STRCI_001532.
(4) (S)-Dihydroorotate <=> Orotate. (S)-Dihydroorotate + Quinone <=> Orotate + Hydroquinone (R01868, EC 1.3.5.2). Catalysed by dihydroorotate dehydrogenase: STRCI_001528.
(5) Orotate + 5-Phospho-alpha-D-ribose 1-diphosphate <=> Orotidine 5'-phosphate. Orotidine 5'-phosphate + Diphosphate <=> Orotate + 5-Phospho-alpha-D-ribose 1-diphosphate (R01870, EC 2.4.2.10). Catalysed by orotate phosphoribosyltransferase: pyrE (STRCI_004385).
(6) Orotidine 5'-phosphate <=> UMP. Orotidine 5'-phosphate <=> UMP + CO2 (R00965, EC 4.1.1.23). Catalysed by orotidine-5'-phosphate decarboxylase: pyrF (STRCI_001527).

F420 biosynthesis, archaea (module M00378, partly present):
(1) 5-Amino-6-(1-D-ribitylamino)uracil <=> 5-Amino-5-(4-hydroxybenzyl)-6-(D-ribitylimino)-5,6-dihydrouracil. 5-Amino-6-(1-D-ribitylamino)uracil + L-Tyrosine + S-Adenosyl-L-methionine <=> 5-Amino-5-(4-hydroxybenzyl)-6-(D-ribitylimino)-5,6-dihydrouracil + Iminoglycine + L-Methionine + 5'-Deoxyadenosine (R12161, EC 2.5.1.147). Catalysed by FO synthase: STRCI_003624.
(2) 5-Amino-5-(4-hydroxybenzyl)-6-(D-ribitylimino)-5,6-dihydrouracil <=> 7,8-Didemethyl-8-hydroxy-5-deazariboflavin. 5-Amino-5-(4-hydroxybenzyl)-6-(D-ribitylimino)-5,6-dihydrouracil + S-Adenosyl-L-methionine <=> 7,8-Didemethyl-8-hydroxy-5-deazariboflavin + Ammonia + L-Methionine + 5'-Deoxyadenosine (R12162, EC 4.3.1.32). Catalysed by FO synthase: STRCI_003624.
(3) New starting compound: (2S)-2-Phospholactate <=> (2S)-Lactyl-2-diphospho-5'-guanosine. (2S)-2-Phospholactate + GTP <=> (2S)-Lactyl-2-diphospho-5'-guanosine + Diphosphate (R09397, EC 2.7.7.68). Catalysed by 2-phospho-L-lactate/phosphoenolpyruvate guanylyltransferase: cofC (STRCI_005744).
(4) (2S)-Lactyl-2-diphospho-5'-guanosine + 7,8-Didemethyl-8-hydroxy-5-deazariboflavin <=> Coenzyme F420-0. 7,8-Didemethyl-8-hydroxy-5-deazariboflavin + (2S)-Lactyl-2-diphospho-5'-guanosine <=> Coenzyme F420-0 + GMP (R09398, EC 2.7.8.28). Catalysed by LPPG:FO 2-phospho-L-lactate transferase: cofD (STRCI_003388).
(5) Coenzyme F420-0 <=> Coenzyme F420-1. Coenzyme F420-0 + GTP + L-Glutamate <=> Coenzyme F420-1 + GDP + Orthophosphate (R09399, EC 6.3.2.31). Catalysed by dehydro coenzyme F420 reductase / coenzyme F420-0:L-glutamate ligase / coenzyme F420-1:gamma-L-glutamate ligase: STRCI_003389.
(6) Coenzyme F420-1 <=> Coenzyme F420. Coenzyme F420-1 + GTP + L-Glutamate <=> Coenzyme F420 + GDP + Orthophosphate (R09400, EC 6.3.2.34). Catalysed by dehydro coenzyme F420 reductase / coenzyme F420-0:L-glutamate ligase / coenzyme F420-1:gamma-L-glutamate ligase: STRCI_003389.

Trans-cinnamate degradation, trans-cinnamate => acetyl-CoA (module M00545, partly present):
(1) trans-Cinnamate <=> cis-3-(3-Carboxyethenyl)-3,5-cyclohexadiene-1,2-diol. trans-Cinnamate + Oxygen + NADH + H+ <=> cis-3-(3-Carboxyethenyl)-3,5-cyclohexadiene-1,2-diol + NAD+ (R06783, EC 1.14.12.19). Catalysed by 3-phenylpropionate/trans-cinnamate dioxygenase ferredoxin reductase component: STRCI_002317, STRCI_002731; 3-phenylpropionate/trans-cinnamate dioxygenase ferredoxin component: STRCI_001441, STRCI_002076.
(2) cis-3-(3-Carboxyethenyl)-3,5-cyclohexadiene-1,2-diol <=> trans-2,3-Dihydroxycinnamate. Reaction R06785. No gene is listed for this step.
(3) From the substrate of step 1: trans-Cinnamate <=> trans-3-Hydroxycinnamate. Reaction R06781. No gene is listed for this step.
(4) trans-3-Hydroxycinnamate <=> trans-2,3-Dihydroxycinnamate. trans-3-Hydroxycinnamate + Oxygen + NADH + H+ <=> trans-2,3-Dihydroxycinnamate + H2O + NAD+ (R06787, EC 1.14.13.127). Catalysed by 3-(3-hydroxy-phenyl)propionate hydroxylase: STRCI_000455, STRCI_005962, STRCI_007109.
(5) trans-2,3-Dihydroxycinnamate <=> 2-Hydroxy-6-ketononatrienedioate. Reaction R06788. No gene is listed for this step.
(6) 2-Hydroxy-6-ketononatrienedioate <=> 2-Hydroxy-2,4-pentadienoate. 2-Hydroxy-6-ketononatrienedioate + H2O <=> 2-Hydroxy-2,4-pentadienoate + Fumarate (R06789, EC 3.7.1.14). Catalysed by 2-hydroxy-6-oxonona-2,4-dienedioate hydrolase: STRCI_007111.
(7) 2-Hydroxy-2,4-pentadienoate <=> 4-Hydroxy-2-oxopentanoate. 2-Hydroxy-2,4-pentadienoate + H2O <=> 4-Hydroxy-2-oxopentanoate (R02601, EC 4.2.1.80). Catalysed by 2-keto-4-pentenoate hydratase: STRCI_007105.
(8) 4-Hydroxy-2-oxopentanoate <=> Acetaldehyde. Acetaldehyde + Pyruvate <=> 4-Hydroxy-2-oxopentanoate (R00750, EC 4.1.3.39). Catalysed by 4-hydroxy 2-oxovalerate aldolase: dmpG (STRCI_007107).
(9) Acetaldehyde <=> Acetyl-CoA. Acetaldehyde + CoA + NAD+ <=> Acetyl-CoA + NADH + H+ (R00228, EC 1.2.1.10). Catalysed by acetaldehyde dehydrogenase / alcohol dehydrogenase: adhE (STRCI_007952); acetaldehyde dehydrogenase: STRCI_007106.

Xylene degradation, xylene => methylbenzoate (module M00537, partly present):
(1) p-Xylene <=> 4-Methylbenzyl alcohol. Reaction R05288. No gene is listed for this step.
(2) 4-Methylbenzyl alcohol <=> p-Tolualdehyde. 4-Methylbenzyl alcohol + NAD+ <=> p-Tolualdehyde + NADH + H+ (R05282, EC 1.1.1.90). Catalysed by aryl-alcohol dehydrogenase: STRCI_007868.
(3) p-Tolualdehyde <=> Toluate. p-Tolualdehyde + NADP+ + H2O <=> Toluate + NADPH + H+ (R05289, EC 1.2.1.28). Catalysed by benzaldehyde dehydrogenase (NAD): STRCI_007247.
(4) New starting compound: o-Xylene <=> 2-Methylbenzyl alcohol. Reaction R05442. No gene is listed for this step.
(5) 2-Methylbenzyl alcohol <=> 2-Methylbenzaldehyde. 2-Methylbenzyl alcohol + NAD+ <=> 2-Methylbenzaldehyde + NADH + H+ (R05348, EC 1.1.1.90). Catalysed by aryl-alcohol dehydrogenase: STRCI_007868.
(6) 2-Methylbenzaldehyde <=> o-Toluate. 2-Methylbenzaldehyde + NADP+ + H2O <=> o-Toluate + NADPH + H+ (R05663, EC 1.2.1.28). Catalysed by benzaldehyde dehydrogenase (NAD): STRCI_007247.
(7) New starting compound: m-Xylene <=> 3-Methylbenzyl alcohol. Reaction R05443. No gene is listed for this step.
(8) 3-Methylbenzyl alcohol <=> 3-Methylbenzaldehyde. 3-Methylbenzyl alcohol + NAD+ <=> 3-Methylbenzaldehyde + NADH + H+ (R05347, EC 1.1.1.90). Catalysed by aryl-alcohol dehydrogenase: STRCI_007868.
(9) 3-Methylbenzaldehyde <=> m-Methylbenzoate. 3-Methylbenzaldehyde + NADP+ + H2O <=> m-Methylbenzoate + NADPH + H+ (R05664, EC 1.2.1.28). Catalysed by benzaldehyde dehydrogenase (NAD): STRCI_007247.

Thiamine biosynthesis, prokaryotes, AIR (+ DXP/glycine) => TMP/TPP (module M00895, partly present):
(1) Sulfur-carrier protein <=> Adenylyl-[sulfur-carrier protein]. Reaction R07459. No gene is listed for this step.
(2) Adenylyl-[sulfur-carrier protein] <=> Thiocarboxy-[sulfur-carrier protein]. Reaction R07461. No gene is listed for this step.
(3) New starting compound: Glycine <=> Iminoglycine. Glycine + Oxygen <=> Iminoglycine + Hydrogen peroxide (R07463, EC 1.4.3.19). Catalysed by glycine oxidase: thiO (STRCI_002319).
(4) 1-Deoxy-D-xylulose 5-phosphate + Iminoglycine + Thiocarboxy-[sulfur-carrier protein] <=> 2-[(2R,5Z)-2-Carboxy-4-methylthiazol-5(2H)-ylidene]ethyl phosphate. 1-Deoxy-D-xylulose 5-phosphate + Iminoglycine + Thiocarboxy-[sulfur-carrier protein] <=> 2-[(2R,5Z)-2-Carboxy-4-methylthiazol-5(2H)-ylidene]ethyl phosphate + Sulfur-carrier protein + 2 H2O (R10247, EC 2.8.1.10). Catalysed by thiazole synthase: STRCI_002321.
(5) 2-[(2R,5Z)-2-Carboxy-4-methylthiazol-5(2H)-ylidene]ethyl phosphate <=> 2-(2-Carboxy-4-methylthiazol-5-yl)ethyl phosphate. Reaction R09977. No gene is listed for this step.
(6) New starting compound: Aminoimidazole ribotide <=> 4-Amino-2-methyl-5-(phosphooxymethyl)pyrimidine. Aminoimidazole ribotide + S-Adenosyl-L-methionine <=> 4-Amino-2-methyl-5-(phosphooxymethyl)pyrimidine + 5'-Deoxyadenosine + L-Methionine + Formate + CO (R03472, EC 4.1.99.17). Catalysed by phosphomethylpyrimidine synthase: thiC (STRCI_004109).
(7) 4-Amino-2-methyl-5-(phosphooxymethyl)pyrimidine <=> 4-Amino-5-hydroxymethyl-2-methylpyrimidine diphosphate. ATP + 4-Amino-2-methyl-5-(phosphooxymethyl)pyrimidine <=> ADP + 4-Amino-5-hydroxymethyl-2-methylpyrimidine diphosphate (R04509, EC 2.7.4.7). Catalysed by hydroxymethylpyrimidine/phosphomethylpyrimidine kinase: thiD (STRCI_005751).
(8) 4-Amino-5-hydroxymethyl-2-methylpyrimidine diphosphate + 2-(2-Carboxy-4-methylthiazol-5-yl)ethyl phosphate <=> Thiamin monophosphate. 4-Amino-5-hydroxymethyl-2-methylpyrimidine diphosphate + 2-(2-Carboxy-4-methylthiazol-5-yl)ethyl phosphate <=> Thiamin monophosphate + Diphosphate + CO2 (R10712, EC 2.5.1.3). Catalysed by thiamine-phosphate pyrophosphorylase: thiE (STRCI_002315).
(9) Thiamin monophosphate <=> Thiamin diphosphate. ATP + Thiamin monophosphate <=> ADP + Thiamin diphosphate (R00617, EC 2.7.4.16). Catalysed by thiamine-monophosphate kinase: STRCI_005750.

Purine degradation, xanthine => urea (module M00546, partly present):
(1) Xanthine <=> Urate. Reaction R02103 or R02107. No gene is listed for this step.
(2) Urate <=> 5-Hydroxyisourate. Urate + Oxygen + H2O <=> 5-Hydroxyisourate + Hydrogen peroxide (R02106, EC 1.7.3.3). Catalysed by urate oxidase: pucL (STRCI_006464).
(3) 5-Hydroxyisourate <=> 5-Hydroxy-2-oxo-4-ureido-2,5-dihydro-1H-imidazole-5-carboxylate. 5-Hydroxyisourate + H2O <=> 5-Hydroxy-2-oxo-4-ureido-2,5-dihydro-1H-imidazole-5-carboxylate (R06601, EC 3.5.2.17). Catalysed by 5-hydroxyisourate hydrolase: uraH (STRCI_006463).
(4) 5-Hydroxy-2-oxo-4-ureido-2,5-dihydro-1H-imidazole-5-carboxylate <=> (S)-Allantoin. 5-Hydroxy-2-oxo-4-ureido-2,5-dihydro-1H-imidazole-5-carboxylate <=> (S)-Allantoin + CO2 (R06604, EC 4.1.1.97). Catalysed by 2-oxo-4-hydroxy-4-carboxy-5-ureidoimidazoline decarboxylase: STRCI_005028, uraD (STRCI_006462).
(5) (S)-Allantoin <=> Allantoate. (S)-Allantoin + H2O <=> Allantoate (R02425, EC 3.5.2.5). Catalysed by allantoinase: allB (STRCI_006495).
(6) Allantoate <=> Urea. Allantoate + H2O <=> (S)-Ureidoglycolate + Urea (R02422, EC 3.5.3.4). Catalysed by allantoicase: alc (STRCI_006496).

Trehalose biosynthesis, D-glucose-1P => trehalose (module M00565, partly present):
(1) D-Glucose 1-phosphate <=> ADP-glucose. ATP + D-Glucose 1-phosphate <=> Diphosphate + ADP-glucose (R00948, EC 2.7.7.27). Catalysed by glucose-1-phosphate adenylyltransferase: glgC (STRCI_007052).
(2) ADP-glucose <=> Amylose. Reaction R02421. No gene is listed for this step.
(3) Amylose <=> Starch (R02110, EC 2.4.1.18). Catalysed by 1,4-alpha-glucan branching enzyme: glgB (STRCI_000367), glgB (STRCI_005609).
(4) Starch <=> Maltodextrin. Starch + n H2O <=> (n+1) Maltodextrin (R11261, EC 3.2.1.68). Catalysed by isoamylase: glgX (STRCI_000361), glgX (STRCI_005620), glgX (STRCI_006325).
(5) Maltodextrin <=> 1-alpha-D-[(1->4)-alpha-D-Glucosyl](n-1)-alpha-D-glucopyranoside (R01824, EC 5.4.99.15). Catalysed by (1->4)-alpha-D-glucan 1-alpha-D-glucosylmutase: treY (STRCI_006324).
(6) 1-alpha-D-[(1->4)-alpha-D-Glucosyl](n-1)-alpha-D-glucopyranoside <=> alpha,alpha-Trehalose. 1-alpha-D-[(1->4)-alpha-D-Glucosyl](n-1)-alpha-D-glucopyranoside + H2O <=> alpha,alpha-Trehalose + Maltodextrin (R11256, EC 3.2.1.141). Catalysed by maltooligosyltrehalose trehalohydrolase: treZ (STRCI_006319).

Betaine degradation, bacteria, betaine => pyruvate (module M00975, partly present):
(1) Betaine <=> N,N-Dimethylglycine. Reaction R13016. No gene is listed for this step.
(2) N,N-Dimethylglycine <=> Sarcosine. N,N-Dimethylglycine + Tetrahydrofolate + Oxygen <=> Sarcosine + 5,10-Methylenetetrahydrofolate + Hydrogen peroxide (R01564, EC 1.5.3.10). Catalysed by dimethylglycine oxidase: STRCI_001444.
(3) Sarcosine <=> Glycine. Sarcosine + H2O + Oxygen <=> Glycine + Formaldehyde + Hydrogen peroxide (R00610, EC 1.5.3.1). Catalysed by sarcosine oxidase, subunit alpha: STRCI_008014; sarcosine oxidase, subunit beta: STRCI_008016; sarcosine oxidase, subunit delta: STRCI_008015; sarcosine oxidase, subunit gamma: STRCI_008013. Alternatively: Sarcosine + Tetrahydrofolate + Oxygen <=> Glycine + 5,10-Methylenetetrahydrofolate + Hydrogen peroxide (R12967, EC 1.5.3.24). Catalysed by sarcosine oxidase, subunit alpha: STRCI_008014; sarcosine oxidase, subunit beta: STRCI_008016; sarcosine oxidase, subunit delta: STRCI_008015; sarcosine oxidase, subunit gamma: STRCI_008013.
(4) Glycine <=> L-Serine. 5,10-Methylenetetrahydrofolate + Glycine + H2O <=> Tetrahydrofolate + L-Serine (R00945, EC 2.1.2.1). Catalysed by glycine hydroxymethyltransferase: STRCI_004998, STRCI_005524, STRCI_005638, STRCI_008017.
(5) L-Serine <=> Pyruvate. L-Serine <=> Pyruvate + Ammonia (R00220, EC 4.3.1.17, 4.3.1.19). Catalysed by L-serine dehydratase: STRCI_005637; threonine dehydratase: STRCI_000214, ilvA (STRCI_005139).

NAD biosynthesis, tryptophan => quinolinate => NAD (module M00912, partly present):
(1) L-Tryptophan <=> L-Formylkynurenine. L-Tryptophan + Oxygen <=> L-Formylkynurenine (R00678, EC 1.13.11.11). Catalysed by tryptophan 2,3-dioxygenase: STRCI_004389.
(2) L-Formylkynurenine <=> L-Kynurenine. Reaction R01959. No gene is listed for this step.
(3) L-Kynurenine <=> 3-Hydroxy-L-kynurenine. Reaction R01960. No gene is listed for this step.
(4) 3-Hydroxy-L-kynurenine <=> 3-Hydroxyanthranilate. 3-Hydroxy-L-kynurenine + H2O <=> 3-Hydroxyanthranilate + L-Alanine (R02668, EC 3.7.1.3). Catalysed by kynureninase: kynU (STRCI_004390).
(5) 3-Hydroxyanthranilate <=> 2-Amino-3-carboxymuconate semialdehyde. Reaction R02665. No gene is listed for this step.
(6) 2-Amino-3-carboxymuconate semialdehyde <=> Quinolinate. Quinolinate + H2O <=> 2-Amino-3-carboxymuconate semialdehyde (R04293). Non-enzymatic.
(7) Quinolinate <=> Nicotinate D-ribonucleotide. Reaction R03348 (nadC), as in step 3 of module M00115.
(8) Nicotinate D-ribonucleotide <=> Deamino-NAD+. Reaction R03005 (nadD), as in step 4 of module M00115.
(9) Deamino-NAD+ <=> NAD+. Reaction R00257 (STRCI_002466), as in step 5 of module M00115.

Methylcitrate cycle (module M00982, partly present):
(1) Oxaloacetate + Propanoyl-CoA <=> 2-Methylcitrate. Reaction R00931. No gene is listed for this step.
(2) 2-Methylcitrate <=> 2-Methyl-trans-aconitate. Reaction R11263. No gene is listed for this step.
(3) 2-Methyl-trans-aconitate <=> (Z)-But-2-ene-1,2,3-tricarboxylate. Reaction R11264. No gene is listed for this step.
(4) (Z)-But-2-ene-1,2,3-tricarboxylate <=> (2S,3R)-3-Hydroxybutane-1,2,3-tricarboxylate. (2S,3R)-3-Hydroxybutane-1,2,3-tricarboxylate <=> (Z)-But-2-ene-1,2,3-tricarboxylate + H2O (R04425, EC 4.2.1.99). Catalysed by aconitate hydratase A / 2-methylisocitrate dehydratase: acnA.
(5) (2S,3R)-3-Hydroxybutane-1,2,3-tricarboxylate <=> Succinate. (2S,3R)-3-Hydroxybutane-1,2,3-tricarboxylate <=> Pyruvate + Succinate (R00409, EC 4.1.3.30). Catalysed by isocitrate/methylisocitrate lyase: aceA.
(6) Succinate <=> Fumarate. Reaction R02164 (sdhA, STRCI_005287, STRCI_007102, STRCI_005024, STRCI_005286, STRCI_007103, sdhC, STRCI_007101, STRCI_005026), as in step 8 of module M00009.
(7) Fumarate <=> (S)-Malate. Reaction R01082 (STRCI_005246, STRCI_005242), as in step 9 of module M00009.
(8) (S)-Malate <=> Oxaloacetate. Reaction R00342 (STRCI_004980), as in step 10 of module M00009.

Pyrimidine degradation, uracil => beta-alanine, thymine => 3-aminoisobutanoate (module M00046, partly present):
(1) Uracil <=> 5,6-Dihydrouracil. Reaction R00978 or R00977. No gene is listed for this step.
(2) 5,6-Dihydrouracil <=> 3-Ureidopropionate. 5,6-Dihydrouracil + H2O <=> 3-Ureidopropionate (R02269, EC 3.5.2.2). Catalysed by dihydropyrimidinase: hydA (STRCI_006567).
(3) 3-Ureidopropionate <=> beta-Alanine. 3-Ureidopropionate + H2O <=> beta-Alanine + CO2 + Ammonia (R00905, EC 3.5.1.6). Catalysed by beta-ureidopropionase: STRCI_006563, STRCI_006566; beta-ureidopropionase / N-carbamoyl-L-amino-acid hydrolase: STRCI_003427.
(4) New starting compound: Thymine <=> (R)-5,6-Dihydrothymine. Reaction R01415 or R11026. No gene is listed for this step.
(5) (R)-5,6-Dihydrothymine <=> (R)-3-Ureidoisobutyrate. (R)-5,6-Dihydrothymine + H2O <=> (R)-3-Ureidoisobutyrate (R03055, EC 3.5.2.2). Catalysed by dihydropyrimidinase: hydA.
(6) (R)-3-Ureidoisobutyrate <=> (R)-3-Amino-2-methylpropanoate. (R)-3-Ureidoisobutyrate + H2O <=> (R)-3-Amino-2-methylpropanoate + CO2 + Ammonia (R04666, EC 3.5.1.6). Catalysed by beta-ureidopropionase: STRCI_006563, STRCI_006566; beta-ureidopropionase / N-carbamoyl-L-amino-acid hydrolase: STRCI_003427.

Tyrosine degradation, tyrosine => homogentisate (module M00044, partly present):
(1) L-Tyrosine <=> 3-(4-Hydroxyphenyl)pyruvate. L-Tyrosine + 2-Oxoglutarate <=> 3-(4-Hydroxyphenyl)pyruvate + L-Glutamate (R00734, EC 2.6.1.1, 2.6.1.9). Catalysed by aspartate aminotransferase: STRCI_004823; histidinol-phosphate aminotransferase: cobC, STRCI_002260, hisC.
(2) 3-(4-Hydroxyphenyl)pyruvate <=> Homogentisate. 3-(4-Hydroxyphenyl)pyruvate + Oxygen <=> Homogentisate + CO2 (R02521, EC 1.13.11.27). Catalysed by 4-hydroxyphenylpyruvate dioxygenase: hppD (STRCI_003276).
(3) Homogentisate <=> 4-Maleylacetoacetate. Homogentisate + Oxygen <=> 4-Maleylacetoacetate (R02519, EC 1.13.11.5). Catalysed by homogentisate 1,2-dioxygenase: hmgA (STRCI_001798).
(4) 4-Maleylacetoacetate <=> 4-Fumarylacetoacetate. Reaction R03181. No gene is listed for this step.
(5) 4-Fumarylacetoacetate <=> Acetoacetate + Fumarate. Acetoacetate + Fumarate <=> 4-Fumarylacetoacetate + H2O (R01364, EC 3.7.1.2). Catalysed by fumarylacetoacetase: fahA (STRCI_004766).

Denitrification, nitrate => nitrogen (module M00529, partly present):
(1) Nitrate <=> Nitrite. Reaction R00798 (STRCI_002747, STRCI_006654, STRCI_007965, STRCI_007977, narH, STRCI_002735, narI), as in step 1 of module M00530.
(2) Nitrite <=> Nitric oxide. Nitric oxide + H2O + Ferricytochrome c <=> Nitrite + Ferrocytochrome c + H+ (R00783, EC 1.7.2.1). Catalysed by nitrite reductase (NO-forming): STRCI_007030, STRCI_007969. Alternatively: Nitric oxide + H2O + Oxidized azurin <=> Nitrite + Reduced azurin + H+ (R00785, EC 1.7.2.1). Catalysed by nitrite reductase (NO-forming): STRCI_007030, STRCI_007969.
(3) Nitric oxide <=> Nitrous oxide. 2 Nitric oxide + 2 Ferrocytochrome c + 2 H+ <=> Nitrous oxide + 2 Ferricytochrome c + H2O (R00294, EC 1.7.2.5). Catalysed by nitric oxide reductase subunit B: STRCI_007035.
(4) Nitrous oxide <=> Nitrogen. Reaction R02804. No gene is listed for this step.

Fatty acid biosynthesis, initiation (module M00082, partly present):
(1) Acetyl-CoA <=> Malonyl-CoA. ATP + Acetyl-CoA + HCO3- <=> ADP + Orthophosphate + Malonyl-CoA (R00742, EC 6.4.1.2). Catalysed by acetyl-CoA carboxylase, biotin carboxylase subunit: STRCI_003014; acetyl-CoA/propionyl-CoA/long-chain acyl-CoA carboxylase, biotin carboxylase, biotin carboxyl carrier protein: STRCI_005107.
(2) Malonyl-CoA <=> Malonyl-[acyl-carrier protein]. Malonyl-CoA + Acyl-carrier protein <=> CoA + Malonyl-[acyl-carrier protein] (R01626, EC 2.3.1.39). Catalysed by [acyl-carrier-protein] S-malonyltransferase: STRCI_000031, STRCI_002631.
(3) From the substrate of step 1: Acetyl-CoA <=> Acetyl-[acyl-carrier protein]. Reaction R01624. No gene is listed for this step.
(4) Acetyl-[acyl-carrier protein] + Malonyl-[acyl-carrier protein] <=> Acetoacetyl-[acp]. Acetyl-[acyl-carrier protein] + Malonyl-[acyl-carrier protein] <=> Acetoacetyl-[acp] + CO2 + Acyl-carrier protein (R04355, EC 2.3.1.179). Catalysed by 3-oxoacyl-[acyl-carrier-protein] synthase II: STRCI_000033, STRCI_000640, fabF (STRCI_002634), STRCI_004201.
  Alternative to steps 3-4: Acetyl-CoA + Malonyl-[acyl-carrier protein] <=> Acetoacetyl-[acp]. Acetyl-CoA + Malonyl-[acyl-carrier protein] <=> Acetoacetyl-[acp] + CoA + CO2 (R10707, EC 2.3.1.180). Catalysed by 3-oxoacyl-[acyl-carrier-protein] synthase III: STRCI_002632, STRCI_004069, STRCI_006684, STRCI_007129.

Semi-phosphorylative Entner-Doudoroff pathway, gluconate => glycerate-3P (module M00308, partly present):
(1) D-Gluconic acid <=> 2-Dehydro-3-deoxy-D-gluconate. Reaction R01538. No gene is listed for this step.
(2) 2-Dehydro-3-deoxy-D-gluconate <=> 2-Dehydro-3-deoxy-6-phospho-D-gluconate. ATP + 2-Dehydro-3-deoxy-D-gluconate <=> ADP + 2-Dehydro-3-deoxy-6-phospho-D-gluconate (R01541, EC 2.7.1.45). Catalysed by 2-dehydro-3-deoxygluconokinase: STRCI_005173.
(3) 2-Dehydro-3-deoxy-6-phospho-D-gluconate <=> D-Glyceraldehyde 3-phosphate + Pyruvate (R05605, EC 4.1.2.14). Catalysed by 2-dehydro-3-deoxyphosphogluconate aldolase / (4S)-4-hydroxy-2-oxoglutarate aldolase: eda (STRCI_002525).
(4) D-Glyceraldehyde 3-phosphate <=> 3-Phospho-D-glyceroyl phosphate. Reaction R01061 (gap, STRCI_007658), as in step 6 of module M00001.
(5) 3-Phospho-D-glyceroyl phosphate <=> 3-Phospho-D-glycerate. Reaction R01512 (STRCI_002106), as in step 7 of module M00001.

Molybdenum cofactor biosynthesis, GTP => molybdenum cofactor (module M00880, partly present):
(1) GTP <=> (8S)-3',8-Cyclo-7,8-dihydroguanosine 5'-triphosphate. GTP + S-Adenosyl-L-methionine + Reduced acceptor <=> (8S)-3',8-Cyclo-7,8-dihydroguanosine 5'-triphosphate + 5'-Deoxyadenosine + L-Methionine + Acceptor (R09394, EC 4.1.99.22). Catalysed by GTP 3',8-cyclase: moaA (STRCI_001940).
(2) (8S)-3',8-Cyclo-7,8-dihydroguanosine 5'-triphosphate <=> Precursor Z. (8S)-3',8-Cyclo-7,8-dihydroguanosine 5'-triphosphate + H2O <=> Precursor Z + Diphosphate (R11372, EC 4.6.1.17). Catalysed by cyclic pyranopterin monophosphate synthase: moaC (STRCI_003554).
(3) Precursor Z <=> Molybdopterin. Precursor Z + 2 Thiocarboxy-[sulfur-carrier protein] <=> Molybdopterin + 2 Sulfur-carrier protein (R09395, EC 2.8.1.12). Catalysed by molybdopterin synthase catalytic subunit: STRCI_005386.
(4) Molybdopterin <=> Adenylated molybdopterin. Reaction R09726. No gene is listed for this step.
